KBase model GCF_000006745.1: Galactose metabolism
Organism: Vibrio cholerae O1 biovar El Tor str. N16961
4 reactions and 6 genes.
The model file names no subsystems; reactions are grouped by the subsystem or pathway that their identifiers have in BiGG, VMH, KEGG or MetaCyc, so a group may be only a fragment of its pathway.

1. ATP:D-tagatose-6-phosphate 1-phosphotransferase (rxn02314_c0), EC 2.7.1.11, 2.7.1.144, 2.7.1.56
   ATP + D-Tagatose 6-phosphate <-> ADP + H+ + D-Tagatose 1,6-biphosphate  (cytosol)
   Genes: VCA0517 or VC2689

2. UDPglucose 4-epimerase (rxn00214_c0), EC 5.1.3.2
   UDP-glucose <-> UDP-galactose  (cytosol)
   Genes: VC0262 and VCA0774

3. UTP:alpha-D-galactose-1-phosphate uridylyltransferase (rxn00355_c0), EC 2.7.7.10
   UTP + D-Galactose 1-phosphate <-> PPi + UDP-galactose  (cytosol)
   Genes: VC1596

4. ATP:D-galactose 1-phosphotransferase (rxn00808_c0), EC 2.7.1.6
   ATP + Galactose <-> ADP + H+ + D-Galactose 1-phosphate  (cytosol)
   Genes: VC1595